One subsystem of Nostoc-punctiforme (paromita98/RECONSTRUCTION-OF-GENOME-SCALE-METABOLIC-MODEL), a genome-scale metabolic model of Nostoc punctiforme: 19 reactions.

- CoA + 3-Oxoadipyl-CoA -> Acetyl-CoA + Succinyl-CoA in the cytosol. Succinyl-CoA:acetyl-CoA C-acyltransferase (EC 2.3.1.16), no gene assigned.
- Acetyl-CoA + Propionyl-CoA <-> CoA + 2-Methylacetoacetyl-CoA in the cytosol. acetyl-CoA:propanoyl-CoA 2-C-acetyltransferase (EC 2.3.1.16), no gene assigned.
- Acetyl-CoA + Butyryl-CoA <-> CoA + 3-Oxohexanoyl-CoA in the cytosol. butanoyl-CoA:acetyl-CoA C-butanoyltransferase (EC 2.3.1.16), no gene assigned.
- Acetyl-CoA + Octanoyl-CoA <-> CoA + 3-Oxodecanoyl-CoA in the cytosol. Octanoyl-CoA:acetyl-CoA C-acyltransferase (EC 2.3.1.16), no gene assigned.
- Acetyl-CoA + Myristoyl-CoA <-> CoA + 3-Oxopalmitoyl-CoA in the cytosol. myristoyl-CoA:acetylCoA C-myristoyltransferase (EC 2.3.1.16), no gene assigned.
- Acetyl-CoA + Decanoyl-CoA <-> CoA + 3-Oxododecanoyl-CoA in the cytosol. Decanoyl-CoA:acetyl-CoA C-acyltransferase (EC 2.3.1.16), no gene assigned.
- Acetyl-CoA + Hexanoyl-CoA <-> CoA + 3-Oxooctanoyl-CoA in the cytosol. Hexanoyl-CoA:acetyl-CoA C-acyltransferase (EC 2.3.1.16), no gene assigned.
- CoA + Benzoyl acetyl-CoA <-> H+ + Acetyl-CoA + Benzoyl-CoA in the cytosol. rxn03796 (EC 2.3.1.16), no gene assigned.
- Acetyl-CoA + Acyl-CoA <-> CoA + 3-Oxoacyl-CoA in the cytosol. Acyl-CoA:acetyl-CoA C-acyltransferase (EC 2.3.1.16), no gene assigned.
- Acetyl-CoA + Lauroyl-CoA <-> CoA + 3-Oxotetradecanoyl-CoA in the cytosol. Lauroyl-CoA:acetyl-CoA C-acyltransferase (EC 2.3.1.16), no gene assigned.
- Acetyl-CoA + OPC6-CoA <-> CoA + 3-Oxo-OPC8-CoA in the cytosol. rxn07681 (EC 2.3.1.16), no gene assigned.
- Acetyl-CoA + OPC4-CoA <-> CoA + 3-Oxo-OPC6-CoA in the cytosol. rxn07685 (EC 2.3.1.16), no gene assigned.
- Acetyl-CoA + (+)-7-Isojasmonic acid CoA <-> CoA + 3-Oxo-OPC4-CoA in the cytosol. rxn07689 (EC 2.3.1.16), no gene assigned.
- Acetyl-CoA + (4Z,7Z,10Z,13Z,16Z,19Z)-Docosahexaenoyl-CoA <-> CoA + (6Z,9Z,12Z,15Z,18Z,21Z)-3-Oxotetracosahexa-6,9,12,15,18,21-enoyl-CoA in the cytosol. rxn07727 (EC 2.3.1.16), no gene assigned.
- Acetyl-CoA + (4Z,7Z,10Z,13Z,16Z)-Docosapentaenoyl-CoA <-> CoA + (6Z,9Z,12Z,15Z,18Z)-3-Oxotetracosapenta-6,9,12,15,18-enoyl-CoA in the cytosol. rxn07743 (EC 2.3.1.16), no gene assigned.
- CoA + 7-Methyl-3-oxo-6-octenoyl-CoA <-> Acetyl-CoA + 5-Methylhex-4-enoyl-CoA in the cytosol. 7-methyl-3-oxo-6-octenoyl-CoA:acetyl-CoA C-acyltransferase (EC 2.3.1.16), no gene assigned.
- CoA + 5-Methyl-3-oxo-4-hexenoyl-CoA <-> H+ + Acetyl-CoA + Dimethylacryloyl-CoA in the cytosol. 3-methylcrotonyl-CoA:acetyl-CoA C-acyltransferase (EC 2.3.1.16), no gene assigned.
- CoA + 3alpha,7alpha-Dihydroxy-5beta-24-oxocholestanoyl-CoA -> Propionyl-CoA + Chenodeoxyglycocholoyl-CoA in the cytosol. acetyl-CoA C-acyltransferase, putative / 3-ketoacyl-CoA thiolase, putative (EC 2.3.1.16), no gene assigned.
- CoA + 3-Oxostearoyl-CoA -> H+ + Acetyl-CoA + Palmitoyl-CoA in the cytosol. 3-ketoacyl-CoA thiolase (EC 2.3.1.16), no gene assigned.

Subsystem: 4-ethylphenol degradation (anaerobic)